AGORA2 Klebsiella pneumoniae subsp pneumoniae KPNIH5: Heme synthesis
Organism: Klebsiella pneumoniae subsp pneumoniae KPNIH5
9 reactions and 10 genes.
Reactions are grouped by the subsystem they have in other AGORA2 strains.

1. Ferrochelatase, Cytosol
   Fe2+ + Protoporphyrin → 2 proton + Protoheme  (cytoplasm)
   Genes: KPNIH5_RS23310
   MetaNetX MNXR70157

2. Heme O synthase, EC 2.5.1.-
   Farnesyl diphosphate + Water + Protoheme → Heme O + Diphosphate  (cytoplasm)
   Genes: KPNIH5_RS22980
   MetaNetX MNXR83103

3. glutamate-1-semialdehyde aminotransferase, EC 5.4.3.8
   L-Glutamate 1-semialdehyde ⇌ 5-Amino-4-oxopentanoate  (cytoplasm)
   Genes: KPNIH5_RS11345
   MetaNetX MNXR2422

4. Porphobilinogen Synthase, EC 4.2.1.24
   2 5-Amino-4-oxopentanoate → 2 Water + proton + Porphobilinogen  (cytoplasm)
   Genes: KPNIH5_RS22605 or WP_002917672.1
   Rhea 24067; KEGG R00036; MetaNetX MNXR103095

5. Hydroxymethylbilane Synthase, EC 2.5.1.61, 4.3.1.8
   Water + 4 Porphobilinogen → Hydroxymethylbilane + 4 Ammonium  (cytoplasm)
   Genes: KPNIH5_RS08115
   Rhea 13188; KEGG R00084; MetaNetX MNXR100658

6. Uroporphyrinogen-Iii Synthase, EC 4.2.1.75
   Hydroxymethylbilane → Water + Uroporphyrinogen III  (cytoplasm)
   Genes: WP_002883380.1 or KPNIH5_RS08120
   KEGG R03165; MetaNetX MNXR105139

7. Uroporphyrinogen Decarboxylase (Uroporphyrinogen Iii), EC 4.1.1.37
   4 proton + Uroporphyrinogen III → 4 Carbon dioxide + Coproporphyrinogen III  (cytoplasm)
   Genes: KPNIH5_RS04420
   KEGG R03197; MetaNetX MNXR105140

8. Coproporphyrinogen Oxidase (O2 Required), EC 1.3.3.3
   Coproporphyrinogen III + 2 proton + O2 → 2 Carbon dioxide + 2 Water + Protoporphyrinogen IX  (cytoplasm)
   Genes: KPNIH5_RS09615
   Rhea 18260; KEGG R03220; MetaNetX MNXR96880

9. uroporphyrinogen decarboxylase (uroporphyrinogen I), EC 4.1.1.37
   UroporphyrinogenI + 4 proton → 4 Carbon dioxide + Coproporphyrinogen I  (cytoplasm)
   Genes: KPNIH5_RS04420
   MetaNetX MNXR5289